Cardiolipin Biosynthesis CL(i-13:0/i-13:0/a-25:0/i-20:0) (SMP0057310, PW058231)

Organism: Homo sapiens
Category: Disease

Summary
Cardiolipin (CL) is an important component of the inner mitochondrial membrane where it constitutes about 20% of the total lipid composition. It is essential for the optimal function of numerous enzymes that are involved in mitochondrial energy metabolism. (Wikipedia) Cardiolipin biosynthesis occurs mainly in the mitochondria, but there also exists an alternative synthesis route for CDP-diacylglycerol that takes place in the endoplasmic reticulum. This second route may supplement this pathway. All membrane-localized enzymes are coloured dark green in the image. First, dihydroxyacetone phosphate (or glycerone phosphate) from glycolysis is used by the cytosolic enzyme glycerol-3-phosphate dehydrogenase [NAD(+)] to synthesize sn-glycerol 3-phosphate. Second, the mitochondrial outer membrane enzyme glycerol-3-phosphate acyltransferase esterifies an acyl-group to the sn-1 position of sn-glycerol 3-phosphate to form 1-acyl-sn-glycerol 3-phosphate (lysophosphatidic acid or LPA). Third, the enzyme 1-acyl-sn-glycerol-3-phosphate acyltransferase converts LPA into phosphatidic acid (PA or 1,2-diacyl-sn-glycerol 3-phosphate) by esterifying an acyl-group to the sn-2 position of the glycerol backbone. PA is then transferred to the inner mitochondrial membrane to continue cardiolipin synthesis. Fourth, magnesium-dependent phosphatidate cytidylyltransferase catalyzes the conversion of PA into CDP-diacylglycerol. Fifth, CDP-diacylglycerol--glycerol-3-phosphate 3-phosphatidyltransferase synthesizes phosphatidylglycerophosphate (PGP). Sixth, phosphatidylglycerophosphatase and protein-tyrosine phosphatase dephosphorylates PGP to form phosphatidylglycerol (PG). Last, cardiolipin synthase catalyzes the synthesis of cardiolipin by transferring a phosphatidyl group from a second CDP-diacylglycerol to PG. It requires a divalent metal cation cofactor. Newly synthesized cardiolipins undergo remodeling, a process carried out by the enzyme tafazzin. A mutated tafazzin gene disrupts this post-synthetic remodeling and causes Barth syndrome (BTHS), an X-linked human disease (PMID: 16973164). BTHS patients seem to lack acyl specificity and consequently, many potential cardiolipin species can exist (PMID: 16226238).

Proteins
Phosphatidate cytidylyltransferase 2 (CDS2, O95674); Cardiolipin synthase (CRLS1, Q9UJA2); CDP-diacylglycerol--glycerol-3-phosphate 3-phosphatidyltransferase, mitochondrial (PGS1, Q32NB8); Glycerol-3-phosphate acyltransferase 1, mitochondrial (GPAM, Q9HCL2); Glycerol-3-phosphate dehydrogenase [NAD(+)], cytoplasmic (GPD1, P21695); Phosphatidylglycerophosphatase and protein-tyrosine phosphatase 1 (PTPMT1, Q8WUK0); 1-acyl-sn-glycerol-3-phosphate acyltransferase epsilon (AGPAT5, Q9NUQ2)

Metabolites
CDP-DG(a-25:0/i-20:0); CDP-DG(i-13:0/i-13:0); CL(i-13:0/i-13:0/a-25:0/i-20:0); Coenzyme A; Cytidine monophosphate; Cytidine triphosphate; Dihydroxyacetone phosphate; Glycerol 3-phosphate; Hydrogen Ion; Isotridecanoyl-CoA; LPA(i-13:0/0:0); NAD; NADH; PA(i-13:0/i-13:0); PG(i-13:0/i-13:0); PGP(i-13:0/i-13:0); Phosphate; Pyrophosphate; Water

Reactions and transport
1. NADH + Dihydroxyacetone phosphate + Hydrogen Ion => NAD + Glycerol 3-phosphate; catalysed by Glycerol-3-phosphate dehydrogenase [NAD(+)], cytoplasmic (GPD1)
2. Isotridecanoyl-CoA + Glycerol 3-phosphate => Coenzyme A + LPA(i-13:0/0:0); catalysed by Glycerol-3-phosphate acyltransferase 1, mitochondrial (GPAM)
3. LPA(i-13:0/0:0) + Isotridecanoyl-CoA => Coenzyme A + PA(i-13:0/i-13:0); catalysed by 1-acyl-sn-glycerol-3-phosphate acyltransferase epsilon (AGPAT5)
4. Cytidine triphosphate + PA(i-13:0/i-13:0) => CDP-DG(i-13:0/i-13:0) + Pyrophosphate; catalysed by Phosphatidate cytidylyltransferase 2 (CDS2); EC 2.7.7.41
5. CDP-DG(i-13:0/i-13:0) + Glycerol 3-phosphate => Cytidine monophosphate + PGP(i-13:0/i-13:0); catalysed by CDP-diacylglycerol--glycerol-3-phosphate 3-phosphatidyltransferase, mitochondrial (PGS1); EC 2.7.8.5
6. Water + PGP(i-13:0/i-13:0) => Phosphate + PG(i-13:0/i-13:0); catalysed by Phosphatidylglycerophosphatase and protein-tyrosine phosphatase 1 (PTPMT1)
7. CDP-DG(a-25:0/i-20:0) + PG(i-13:0/i-13:0) => Cytidine monophosphate + CL(i-13:0/i-13:0/a-25:0/i-20:0); catalysed by Cardiolipin synthase (CRLS1)

Linked pathways
Glycolysis via Dihydroxyacetone phosphate

References
PMID 16678169, PMID 21173190, PMID 22409430, PMID 18238778, PMID 16460752, PMID 24549054, PMID 7772607, PMID 14702039, PMID 17974005